GCA_002925905.1 (dienerlab/2026_strain_course): ubiquinol-8 biosynthesis (prokaryotic)
Organism: an organism or community that the file does not name
15 reactions and 8 genes.

- S-Adenosyl-L-methionine + 2-Hexaprenyl-6-methoxy-1,4-benzoquinone => H+ + S-Adenosyl-homocysteine + 2-Hexaprenyl-3-methyl-6-methoxy-1,4-benzoquinone in the cytosol. rxn03391 (EC 2.1.1.201), encoded by PRDB01000001_1_443. KEGG R04983; MetaNetX MNXR109269.
- S-Adenosyl-L-methionine + 2-Octaprenyl-6-hydroxyphenol <=> H+ + S-Adenosyl-homocysteine + 2-Octaprenyl-6-methoxyphenol in the cytosol. S-adenosyl-L-methionine:3-(all-trans-octaprenyl)benzene-1,2-diol 2-O-methyltransferase (EC 2.1.1.222), encoded by PRDB01000009_1_141. KEGG R04988; MetaNetX MNXR102170.
- S-Adenosyl-L-methionine + 3-Demethylubiquinone-9 <=> S-Adenosyl-homocysteine + Ubiquinone-9 in the cytosol. S-adenosyl-L-methionine:2-nonaprenyl-3-methyl-5-hydroxy-6-methoxy-1,4-benzoquinone 3-O-methyltransferase (EC 2.1.1.64), encoded by PRDB01000009_1_141. KEGG R07235; MetaNetX MNXR110921.
- S-Adenosyl-L-methionine + 2-Octaprenyl-3-methyl-5-hydroxy-6-methoxy-1,4-benzoquinol <=> H+ + S-Adenosyl-homocysteine + Ubiquinol-8 in the cytosol. 5-demethylubiquinone-8 methyltransferase (EC 2.1.1.64), encoded by PRDB01000009_1_141. MetaNetX MNXR97527.
- S-Adenosyl-L-methionine + 2-Octaprenyl-3-methyl-5-hydroxy-6-methoxy-1,4-benzoquinone <=> H+ + S-Adenosyl-homocysteine + Ubiquinone-8 in the cytosol. 3-demethylubiquinone-9 3-o-methyltransferase (EC 2.1.1.64), encoded by PRDB01000009_1_141. KEGG R05614; MetaNetX MNXR109714.
- S-Adenosyl-L-methionine + 3-Polyprenylcatechol <=> H+ + S-Adenosyl-homocysteine + 2-Polyprenyl-6-methoxyphenol in the cytosol. S-adenosyl-L-methionine:3-polyprenylcatechol 1-O-methyltransferase (EC 2.1.1.222), encoded by PRDB01000009_1_141.
- S-Adenosyl-L-methionine + 2-Polyprenyl-3-methyl-5-hydroxy-6-methoxy-1,4-benzoquinone <=> H+ + S-Adenosyl-homocysteine + Q in the cytosol. R08781 (EC 2.1.1.64), encoded by PRDB01000009_1_141.
- S-Adenosyl-L-methionine + 2-Octaprenyl-6-methoxy-1,4-benzoquinone => H+ + S-Adenosyl-homocysteine + 2-Octaprenyl-3-methyl-6-methoxy-1,4-benzoquinone in the cytosol. rxn03397_c0 (EC 2.1.1.201), encoded by PRDB01000001_1_443. KEGG R04990; MetaNetX MNXR105158.
- 4-Hydroxybenzoate + Farnesylfarnesylgeraniol => PPi + H+ + 3-Octaprenyl-4-hydroxybenzoate in the cytosol. all-trans-octaprenyl-diphosphate:4-hydroxybenzoate 3-octaprenyltransferase (EC 2.5.1.39), encoded by PRDB01000001_1_536. KEGG R05615; MetaNetX MNXR100566.
- H+ + 3-Octaprenyl-4-hydroxybenzoate => CO2 + 2-Octaprenylphenol in the cytosol. 3-octaprenyl-4-hydroxybenzoate carboxy-lyase (EC 4.1.1.98), encoded by PRDB01000001_1_451 or PRDB01000020_1_66. KEGG R04986; MetaNetX MNXR102201.
- H+ + O2 + NADPH + 2-Octaprenylphenol => H2O + NADP + 2-Octaprenyl-6-hydroxyphenol in the cytosol. rxn03394 (EC 1.14.13.240), encoded by PRDB01000008_1_80 or PRDB01000015_1_7 or PRDB01000015_1_8. KEGG R04987; MetaNetX MNXR109272.
- 4-Hydroxybenzoate + all-trans-Hexaprenyl diphosphate => PPi + H+ + 3-Hexaprenyl-4-hydroxybenzoate in the cytosol. rxn03894 (EC 2.5.1.39), encoded by PRDB01000001_1_536. KEGG R05616; MetaNetX MNXR100569.
- 4-Hydroxybenzoate + Solanesyl diphosphate => PPi + H+ + Nonaprenyl-4-hydroxybenzoate in the cytosol. solanesyl-diphosphate:4-hydroxybenzoate nonaprenyltransferase (EC 2.5.1.39), encoded by PRDB01000001_1_536. KEGG R07273; MetaNetX MNXR110956.
- S-Adenosyl-L-methionine + 2-Octaprenyl-6-methoxy-1,4-benzoquinol => H+ + S-Adenosyl-homocysteine + 2-Octaprenyl3-methyl-6-methoxy- 1,4-benzoquinol in the cytosol. 2-Octaprenyl-6-methoxy-benzoquinol methylase (EC 2.1.1.201), encoded by PRDB01000001_1_443.
- S-Adenosyl-L-methionine + 2-Polyprenyl-6-methoxy-1,4-benzoquinone => H+ + S-Adenosyl-homocysteine + 2-Polyprenyl-3-methyl-6-methoxy-1,4-benzoquinone in the cytosol. R08774 (EC 2.1.1.201), encoded by PRDB01000001_1_443.

Genes: PRDB01000001_1_443, PRDB01000001_1_451, PRDB01000020_1_66, PRDB01000008_1_80, PRDB01000015_1_7, PRDB01000015_1_8, PRDB01000009_1_141, PRDB01000001_1_536